KBase model GCF_000024205.1: Glycolysis / Gluconeogenesis
Organism: Desulfofarcimen acetoxidans DSM 771
15 reactions and 25 genes.
The model file names no subsystems; reactions are grouped by the subsystem or pathway that their identifiers have in BiGG, VMH, KEGG or MetaCyc, so a group may be only a fragment of its pathway.

1. ATP:pyruvate 2-O-phosphotransferase, EC 2.7.1.40
   ATP + Pyruvate <=> ADP + Phosphoenolpyruvate + H+  (cytosol)
   Genes: DTOX_RS03955
   KEGG R00200

2. 2-phospho-D-glycerate hydro-lyase (phosphoenolpyruvate-forming), EC 4.2.1.11
   2-Phospho-D-glycerate <=> H2O + Phosphoenolpyruvate  (cytosol)
   Genes: DTOX_RS19065 and DTOX_RS10760
   KEGG R00658

3. D-Glyceraldehyde-3-phosphate:NAD+ oxidoreductase(phosphorylating), EC 1.2.1.12, 1.2.1.59
   NAD + Phosphate + Glyceraldehyde3-phosphate <=> NADH + H+ + 1,3-Bisphospho-D-glycerate  (cytosol)
   Genes: DTOX_RS06235 and DTOX_RS19085
   KEGG R01061

4. ATP:3-phospho-D-glycerate 1-phosphotransferase, EC 2.7.2.3
   ATP + 3-Phosphoglycerate <=> ADP + 1,3-Bisphospho-D-glycerate  (cytosol)
   Genes: DTOX_RS19080
   KEGG R01512

5. D-glyceraldehyde-3-phosphate aldose-ketose-isomerase, EC 5.3.1.1
   Glyceraldehyde3-phosphate <=> Glycerone-phosphate  (cytosol)
   Genes: DTOX_RS19075
   KEGG R01015

6. glycogen synthase (ADPGlc), EC 2.4.1.21
   ADPglucose + glycogen(n-1) <=> ADP + Glycogen  (cytosol)
   Genes: DTOX_RS08300 and DTOX_RS03985

7. ATP:beta-D-glucose 6-phosphotransferase, EC 2.7.1.1, 2.7.1.2
   ATP + beta-D-Glucose <=> ADP + H+ + beta-D-Glucose 6-phosphate  (cytosol)
   Genes: DTOX_RS19130
   KEGG R01600

8. beta-D-Glucose 6-phosphate ketol-isomerase, EC 5.3.1.9
   beta-D-Glucose 6-phosphate <=> D-fructose-6-phosphate  (cytosol)
   Genes: DTOX_RS19115 or DTOX_RS19150
   KEGG R03321

9. alpha-D-Glucose 6-phosphate ketol-isomerase, EC 5.1.3.15, 5.3.1.9
   D-glucose-6-phosphate <=> beta-D-Glucose 6-phosphate  (cytosol)
   Genes: DTOX_RS19150
   KEGG R02739

10. 2-Phospho-D-glycerate 2,3-phosphomutase, EC 5.4.2.1, 5.4.2.11, 5.4.2.12
   2-Phospho-D-glycerate <=> 3-Phosphoglycerate  (cytosol)
   Genes: DTOX_RS19070
   KEGG R01518

11. Ethanol:NAD+ oxidoreductase, EC 1.1.1.1, 1.1.1.71
   NAD + Ethanol <=> NADH + H+ + Acetaldehyde  (cytosol)
   Genes: DTOX_RS14345 and DTOX_RS14350 and DTOX_RS07570 and DTOX_RS08360 and DTOX_RS20595
   KEGG R00754

12. Acetaldehyde:NAD+ oxidoreductase, EC 1.2.1.3, 1.2.1.5
   H2O + NAD + Acetaldehyde => NADH + Acetate + 2 H+  (cytosol)
   Genes: DTOX_RS20590
   KEGG R00710

13. alpha-D-Glucose 1-phosphate 1,6-phosphomutase, EC 5.4.2.2, 5.4.2.5
   D-glucose-6-phosphate => Glucose-1-phosphate  (cytosol)
   KEGG R08639

14. 2-(alpha-Hydroxyethyl)thiamine diphosphate:lipoamide, EC 1.2.4.1
   Lipoamide + 2-Hydroxyethyl-ThPP <=> TPP + S-Acetyldihydrolipoamide  (cytosol)
   Genes: DTOX_RS10155 and DTOX_RS10160
   KEGG R03270

15. pyruvate:thiamin diphosphate acetaldehydetransferase (decarboxylating), EC 1.2.4.1, 2.2.1.6, 4.1.1.1
   Pyruvate + TPP + H+ => CO2 + 2-Hydroxyethyl-ThPP  (cytosol)
   Genes: (DTOX_RS02920 and DTOX_RS18180 and DTOX_RS02905 and DTOX_RS02910) or (DTOX_RS10155 and DTOX_RS10160)
   KEGG R00014

Genes: DTOX_RS10155, DTOX_RS10160, DTOX_RS03955, DTOX_RS06235, DTOX_RS19085, DTOX_RS20590, DTOX_RS19115, DTOX_RS19150, DTOX_RS19075, DTOX_RS08300, DTOX_RS03985, DTOX_RS19130, DTOX_RS19080, DTOX_RS19070, DTOX_RS14345, DTOX_RS14350, DTOX_RS07570, DTOX_RS08360, DTOX_RS20595, DTOX_RS02920, DTOX_RS18180, DTOX_RS02905, DTOX_RS02910, DTOX_RS19065, DTOX_RS10760